Reactions with no subsystem in Acinetobacter baumannii AB TG19617
Subsystem of AGORA2 Acinetobacter baumannii AB TG19617, a genome-scale metabolic model of Acinetobacter baumannii AB TG19617, version 2.01. It holds 19 reactions and 8 genes.

1. ATP synthase (four protons for one ATP), periplasmatic
   ADP [cytosol] + 4 proton [periplasm] + hydrogenphosphate [cytosol] → ATP [cytosol] + Water [cytosol] + 3 proton [cytosol]

2. cytochrome oxidase bd (ubiquinol-8: 2 protons), periplasmatic
   2 proton [cytosol] + 0.5 O2 [cytosol] + Ubiquinol-8 [cytosol] → Water [cytosol] + 2 proton [periplasm] + Ubiquinone-8 [cytosol]

3. FMNH2-dependent monooxygenase, EC 1.14.14.5
   Reduced FMN + Isethionic acid + O2 → FMN + glycolaldehyde + Water + proton + Sulfite  (cytosol)
   Genes: B770_RS0113055

4. FMNH2-dependent monooxygenase (methanesulfonate), EC 1.14.14.34, 1.14.14.5, 1.14.14.
   Reduced FMN + methanesulfonate + O2 → formaldehyde + FMN + Water + proton + Sulfite  (cytosol)
   Genes: B770_RS0113055

5. FMNH2-dependent monooxygenase (ethanesulfonate)
   ethanesulfonate + Reduced FMN + O2 → Acetaldehyde + FMN + Water + proton + Sulfite  (cytosol)
   Genes: B770_RS0113055

6. FMNH2-dependent monooxygenase (butanesulfonate), EC 1.14.14.5
   butanesulfonate + Reduced FMN + O2 → Butanal + FMN + Water + proton + Sulfite  (cytosol)
   Genes: B770_RS0113055

7. FMN-dependent monooxygenase (hexanesulfonate)
   Reduced FMN + hexanesulfonate + O2 → FMN + Water + proton + hexanal + Sulfite  (cytosol)
   Genes: B770_RS0113055

8. FMNH2-dependent monooxygenase (sulfoacetate)
   Reduced FMN + O2 + sulfoacetate → FMN + glyoxylate + Water + proton + Sulfite  (cytosol)
   Genes: B770_RS0113055

9. ferredoxin oxidoreductase, EC 1.18.1.2
   Reduced ferredoxin + Nicotinamide adenine dinucleotide phosphate ⇌ Oxidized ferredoxin + proton + Nicotinamide adenine dinucleotide phosphate - reduced  (cytosol)
   Genes: B770_RS0104665 or B770_RS0113650 or B770_RS0105315

10. hydrogenase (ubiquinone-8: 2 protons), periplasmatic
   Hydrogen [cytosol] + 2 proton [cytosol] + Ubiquinone-8 [cytosol] → 2 proton [periplasm] + Ubiquinol-8 [cytosol]

11. NADH dehydrogenase (ubiquinone-8 ), EC 1.6.5.3
   proton + Nicotinamide adenine dinucleotide - reduced + Ubiquinone-8 → Nicotinamide adenine dinucleotide + Ubiquinol-8  (cytosol)
   Genes: B770_RS0116205 or B770_RS0101835

12. NADH dehydrogenase (ubiquinone-8 & 3.5 protons), periplasmatic
   4.5 proton [cytosol] + Nicotinamide adenine dinucleotide - reduced [cytosol] + Ubiquinone-8 [cytosol] → 3.5 proton [periplasm] + Nicotinamide adenine dinucleotide [cytosol] + Ubiquinol-8 [cytosol]

13. NADH dehydrogenase (demethylmenaquinone-8 & 0 protons), EC 1.6.5.3
   2-Demethylmenaquinone 8 + proton + Nicotinamide adenine dinucleotide - reduced → 2-Demethylmenaquinol 8 + Nicotinamide adenine dinucleotide  (cytosol)
   Genes: B770_RS0101835 or B770_RS0116205

14. nitrite Reductase (NADH), EC 1.7.1.15
   5 proton + 3 Nicotinamide adenine dinucleotide - reduced + Nitrite → 2 Water + 3 Nicotinamide adenine dinucleotide + Ammonium  (cytosol)
   Genes: 1221273.3.547_49.peg or 1221273.3.548_49.peg

15. Nitrite reductase (NADP), EC 1.7.1.4
   5 proton + 3 Nicotinamide adenine dinucleotide phosphate - reduced + Nitrite → 2 Water + 3 Nicotinamide adenine dinucleotide phosphate + Ammonium  (cytosol)
   Genes: 1221273.3.547_49.peg or 1221273.3.548_49.peg

16. Cytochrome oxidase, proton pump (Menaquinol), periplasmatic
   4 proton [cytosol] + Menaquinol 8 [cytosol] + 0.5 O2 [cytosol] → Water [cytosol] + 4 proton [periplasm] + Menaquinone 8 [cytosol]

17. NADH dehydrogenase (menaquinone-8 & 0 protons), EC 1.6.5.3
   proton + Menaquinone 8 + Nicotinamide adenine dinucleotide - reduced → Menaquinol 8 + Nicotinamide adenine dinucleotide  (cytosol)
   Genes: B770_RS0101835 or B770_RS0116205

18. cytochrome oxidase bd (menaquinol-8: 2 protons), periplasmatic
   2 proton [cytosol] + Menaquinol 8 [cytosol] + 0.5 O2 [cytosol] → Water [cytosol] + 2 proton [periplasm] + Menaquinone 8 [cytosol]

19. bio1
   0.0030965 10-Formyltetrahydrofolate + 0.0030965 2-Demethylmenaquinone 8 + 0.0030965 5-Methyltetrahydrofolate + 0.0030965 acyl carrier protein + 0.025011 Peptidoglycan polymer (n subunits) + 0.0030965 Adenosylcobalamin + 0.42793 L-alanine + 0.0030965 S-Adenosyl-L-methionine + 0.2467 L-arginine + 0.20083 L-asparagine + 0.20083 L-aspartate + 40.1102 ATP + 0.0030965 calcium(2+) + 0.0030965 Chloride + 0.010648 cardiolipin (tetraoctadecanoyl, n-C18:0) + 0.010648 cardiolipin (14-methyl-hexadecanoyl, anteiso-C17) + 0.010648 cardiolipin (15-methyl-hexadecanoyl, iso-C17) + 0.0030965 Coenzyme A + 0.0030965 Co2+ + 0.025011 core oligosaccharide lipid A + 0.084104 CTP + 0.0030965 Cu2+ + 0.076147 L-cysteine + 0.019579 dATP + 0.012465 dCTP + 0.012465 dGTP + DNA replication + 0.02504 dTDP-L-rhamnose + 0.019579 dTTP + 0.0030965 Flavin adenine dinucleotide oxidized + 0.0030965 Fe2+ + 0.0030965 Fe3+ + 0.21909 L-glutamine + 0.21909 L-glutamate + 0.50987 Glycine + 0.0030965 Reduced glutathione + 0.13541 GTP + 35.5403 Water + 0.079264 L-histidine + 0.2418 L-isoleucine + 0.0030965 potassium + 0.02504 KDO(2)-lipid IV(A) with laurate + 0.37539 L-leucine + 0.28544 L-lysine + 0.1278 L-methionine + 0.0030965 magnesium + 0.0030965 Mn2+ + 0.0030965 Menaquinone 8 + 0.0030965 Nicotinamide adenine dinucleotide + 0.0030965 Nicotinamide adenine dinucleotide phosphate + 0.010648 phosphatidylethanolamine (dioctadecanoyl, n-C18:0) + 0.010648 Phosphatidylethanolamine (14-methyl-hexadecanoyl, anteiso-C17) + 0.010648 Phosphatidylethanolamine (15-methyl-hexadecanoyl, iso-C17) + 0.010648 Phosphatidylglycerol (dioctadecanoyl, n-C18:0) + 0.010648 Phosphatidylglycerol (14-methyl-hexadecanoyl, anteiso-C17) + 0.010648 Phosphatidylglycerol (15-methyl-hexadecanoyl, iso-C17) + 0.15452 L-phenylalanine + 0.0030965 Protoheme + 0.18435 L-proline + Protein biosynthesis + 0.0030965 Putrescine + 0.0030965 Pyridoxal 5-phosphate + 0.0030965 Ubiquinone-8 + 0.0030965 Riboflavin + RNA transcription + 0.17946 L-serine + 0.0030965 Siroheme + 0.0030965 sulfate + 0.0030965 Spermidine + 0.0030965 5,6,7,8-Tetrahydrofolate + 0.0030965 Thiamine diphosphate + 0.21107 L-threonine + 0.047202 L-tryptophan + 0.12068 L-tyrosine + 0.025011 Undecaprenyl diphosphate + 0.090832 UTP + 0.35223 L-valine + 0.0030965 Zinc → 0.025011 Peptidoglycan polymer (n-1 subunits) + 40 ADP + 0.0030965 apoprotein + Produced biomass + 0.0030965 Cobinamide + 0.0030965 5,6-Dimethylbenzimidazole + 40 proton + 39.9969 hydrogenphosphate + 0.48461 Diphosphate  (cytosol)

Genes: B770_RS0113055, B770_RS0104665, B770_RS0113650, B770_RS0105315, B770_RS0101835, B770_RS0116205, 1221273.3.547_49.peg, 1221273.3.548_49.peg